Exchange and demand reactions in an organism or community that the file does not name
Subsystem of SRR9274743.asm1 (Gibbons-Lab/2021_microbiome_course_data), a genome-scale metabolic model of an organism or community that the file does not name. It holds 246 reactions.

Boundary reactions, cytosol, leaves the system: P-Cresol; 4-Hydroxy-benzyl alcohol; S-Adenosyl-4-methylthio-2-oxobutanoate; Siroheme.

Boundary reactions, extracellular space, both ways: (S)-Propane-1,2-diol; 1,4-alpha-D-glucan; 1,5-Diaminopentane; 2,5-diketo-D-gluconate; 2-Aminoethylphosphonate; 2-Dehydro-D-gluconate; N 2 methyl 3 5 dinitrophenyl 4 methyl 3 5 dinitroaniline; 2 methylpropanoic acid; 2-Phosphoglycolate; N N bis 3 5 dinitrotolyl amine; 3 AMP; 3 CMP; 3-Methylbutanoic acid; 3 methylbutanoic acid; 3 UMP; 4-Aminobutanoate; 4-Amino-5-hydroxymethyl-2-methylpyrimidine; 4-Hydroxybenzaldehyde; 4-Hydroxybenzoate; Trans 4 Hydroxy L proline; 4 Oxopentanoate; 5-Dehydro-D-gluconate; 5'-deoxyribose; L-alanine-L-glutamate; Alpha L Arabinan; L-Cysteate; 3 hydroxyheptanoic acid; 3 Hydroxy 7 phenylheptanoic acid; 3 Hydroxy 6 phenylhexanoic acid; 3 Hydroxy 8 phenyloctanoic acid; 3 Hydroxy 5 phenylpentanoic acic; Acetate; Acetaldehyde; N-Acetyl-D-glucosamine; N-Acetylneuraminate; R Acetoin; Acetamide; Adenine; D-Alanine; L-Alanine; D-Alanyl-D-alanine; Alginate 5 units of D mannuronate completelly acetylated; N-Acetyl-D-glucosamine(anhydrous)N-Acetylmuramic acid; L-Arabinose; Alpha-L-Arabinan (3 subunits); L-Arginine; L-Asparagine; Arsenite; Arsenate; L-Aspartate; Biotin; Butyrate (n-C4:0); Benzoate; Calcium; L-Carnosine; Cellobiose; Choline; Choline sulfate; Citrate; Chloride; Carboxymycobactin T (R=8 carbon, final carbon is carboxyl group); CO2; Carbon monoxide; Co2+; L-Carnitine; Copper; L-Cysteine; 2,3-dihydroxybenzoate; Deoxyadenosine; Decanoate (n-C10:0); Deoxycytidine; Deoxyguanosine; 4,5-dihydroxy-2,3-pentanedione; Deoxyinosine; Deoxyribose; Deoxyuridine; 1-deoxy-D-xylulose; Enterochelin; Ethanolamine; Ethanol; Formaldehyde; Fe2+; Iron (Fe3+); Fe(III)dicitrate; 2-3-dihydroxybenzoylserine trimer-Fe-III; Ferrypyoverdine P putida KT2440 specific; Fe-enterobactin; Folate; Formate; D-Fructose; L-Fucose; Fumarate; Sn-Glycero-3-phosphoethanolamine; Beta D-Galactose; D-Galactose; D-Galactarate; D Galactarate; Galactomannan(n=4 repeat units mannose, alpha-1,4 man); Galactomannan(n=6 repeat units mannose, alpha-1,4 man); Galactitol; D-Galacturonate; Glycolaldehyde; D-Glucose; Glucomannan (n=4 repeat units, glc beta-1,4 man); Glucomannan (n=6 repeat units, glc beta-1,4 man); D-Glucarate; D-Glucuronate; L-Glutamine; L-Glutamate; Beta-1,3/1,4-glucan (Barley, n=4, Glc beta1->3,4 Glc); Beta-1,3/1,4-glucan (Barley, n=6, Glc beta1->3,4 Glc); Glycine; D-Glyceraldehyde; Glycine betaine; Glycerol; Glycolate; Oxidized glutathione; Reduced glutathione; Guanine; Hydrogen; Hydrogen peroxide; H2O; Hydrogen sulfide; H+; Hydroxylamine; Hexanesulfonate; L-Histidine; Heptanoate; Hexanoate (n-C6:0); Hypoxanthine; Isobutanol; Indole 3 acetaldehyde; L-Isoleucine; Indole 3 acetate; Indole; Myo-Inositol; Iron bound extracellular staphyloferrin A; Iron bound extracellular staphyloferrin B; Potassium; D-Lactate; L-Lactate; Lactose; L-Leucine; Laminaribiose; L-Lysine; L-Lyxose; M-Xylene; D-Malate; L-Malate; Maltose.

Boundary reactions, extracellular space, both ways: Maltotriose; D-Mannose; Mannotetraose; Melibiose; Methanol; D-Methionine; L-Methionine; 1-O-methyl-Beta-D-glucuronate; L methionine R oxide; L Methionine S oxide; Magnesium; Manganese; Molybdate; Methanesulfonate; Nitrogen; Ammonium; Nitrite; Nitrate; Nitric oxide; O2; Octanoate (n-C8:0); Ornithine; Oxalate; P-methyltoluene; Phenylacetaldehyde; Phenylethyl alcohol; Phenethylamine; L-Phenylalanine; 7 Phenylheptanoic acid; 6 Phenylhexanoic acid; Protoheme; 8 Phenyloctanoic acid; 5 phenylvaleric acid; Phosphate; Pimelate; Propionate (n-C3:0); Diphosphate; 1-Propanol; L-Proline; L-Prolinylglycine; Pentanoate; Putrescine; Pyoverdine P putida specific; Pyruvate; Raffinose; D-Ribose; Riboflavin C17H20N4O6; L-Rhamnose; Sulfur; Salicylate; Salmochelin-S4; Salmochelin-S4-Fe-III; D-Sorbitol; Selenate; D-Serine; L-Serine; Siroheme; Selenite; Sulfite; Sulfate; Spermidine; Staphyloferrin A; Staphyloferrin B; Succinate; Sucrose; D-tartrate; Taurine; Thiamin; L-Threonine; Thymine; Thymidine; 2 4 6 Trinitrotoluene; Toluene; Trehalose; L-Tryptophan; Thiosulfate; L-Tyrosine; Undecaprenyl diphosphate; Undecaprenyl phosphate; Uracil; Urate; Urea; Uridine; L-Valine; Xanthine; Xanthosine; Xylotriose; D-Xylose; Xylan (4 backbone units, 1 glcur side chain); Xylan (8 backbone units, 2 glcur side chain); Xylobiose; Zinc.